Cardiolipin Biosynthesis CL(i-14:0/i-12:0/a-25:0/a-13:0)[rac] (SMP0377456)

Organism: Homo sapiens
Category: Metabolite Pathway / Metabolic

Summary:
Cardiolipin (CL) is an important component of the inner mitochondrial membrane where it constitutes about 20% of the total lipid composition. It is essential for the optimal function of numerous enzymes that are involved in mitochondrial energy metabolism (Wikipedia). Cardiolipin biosynthesis occurs mainly in the mitochondria, but there also exists an alternative synthesis route for CDP-diacylglycerol that takes place in the endoplasmic reticulum. This second route may supplement this pathway. All membrane-localized enzymes are coloured dark green in the image. First, dihydroxyacetone phosphate (or glycerone phosphate) from glycolysis is used by the cytosolic enzyme glycerol-3-phosphate dehydrogenase [NAD(+)] to synthesize sn-glycerol 3-phosphate. Second, the mitochondrial outer membrane enzyme glycerol-3-phosphate acyltransferase esterifies an acyl-group to the sn-1 position of sn-glycerol 3-phosphate to form 1-acyl-sn-glycerol 3-phosphate (lysophosphatidic acid or LPA). Third, the enzyme 1-acyl-sn-glycerol-3-phosphate acyltransferase converts LPA into phosphatidic acid (PA or 1,2-diacyl-sn-glycerol 3-phosphate) by esterifying an acyl-group to the sn-2 position of the glycerol backbone. PA is then transferred to the inner mitochondrial membrane to continue cardiolipin synthesis. Fourth, magnesium-dependent phosphatidate cytidylyltransferase catalyzes the conversion of PA into CDP-diacylglycerol. Fifth, CDP-diacylglycerol--glycerol-3-phosphate 3-phosphatidyltransferase synthesizes phosphatidylglycerophosphate (PGP). Sixth, phosphatidylglycerophosphatase and protein-tyrosine phosphatase dephosphorylates PGP to form phosphatidylglycerol (PG). Last, cardiolipin synthase catalyzes the synthesis of cardiolipin by transferring a phosphatidyl group from a second CDP-diacylglycerol to PG. It requires a divalent metal cation cofactor.

Reactions among these elements:
1. Dihydroxyacetone phosphate + NADH => Glycerol 3-phosphate + NAD; catalysed by Glycerol-3-phosphate dehydrogenase [NAD(+)], cytoplasmic (GPD1)
2. Isotetradecanoyl-CoA + Glycerol 3-phosphate => Coenzyme A + LysoPA(i-14:0/0:0); catalysed by Glycerol-3-phosphate acyltransferase (GPAM)
3. LysoPA(i-14:0/0:0) + Isododecanoyl-CoA => PA(i-14:0/i-12:0) + Coenzyme A; catalysed by 1-Acyl-sn-glycerol-3-phosphate acyltransferase epsilon (AGPAT5)
4. Cytidine triphosphate + PA(i-14:0/i-12:0) => Pyrophosphate + CDP-DG(i-14:0/i-12:0); catalysed by Phosphatidate cytidylyltransferase 2 (CDS2)
5. CDP-DG(i-14:0/i-12:0) + Glycerol 3-phosphate => PGP(i-14:0/i-12:0) + Cytidine monophosphate; catalysed by CDP-diacylglycerol--glycerol-3-phosphate 3-phosphatidyltransferase, mitochondrial (PGS1)

Proteins:
Glycerol-3-phosphate dehydrogenase [NAD(+)], cytoplasmic (GPD1, P21695); 1-Acyl-sn-glycerol-3-phosphate acyltransferase epsilon (AGPAT5, Q9NUQ2); Phosphatidate cytidylyltransferase 2 (CDS2, O95674); CDP-diacylglycerol--glycerol-3-phosphate 3-phosphatidyltransferase, mitochondrial (PGS1, Q32NB8); Phosphatidylglycerophosphatase and protein-tyrosine phosphatase 1 (PTPMT1, Q8WUK0); Cardiolipin synthase (CRLS1, Q9UJA2); Glycerol-3-phosphate acyltransferase

Genes in the diagram:
GPAM

Metabolites:
CDP-DG(a-25:0/a-13:0); CDP-DG(i-14:0/i-12:0); Coenzyme A; Cytidine monophosphate; Cytidine triphosphate; Dihydroxyacetone phosphate; Glycerol 3-phosphate; Hydrogen Ion; Isododecanoyl-CoA; Isotetradecanoyl-CoA; LysoPA(i-14:0/0:0); NAD; NADH; PA(i-14:0/i-12:0); PG(16:0/16:0); PGP(i-14:0/i-12:0); Phosphate; Pyrophosphate; Water

References:
PMID 16678169, PMID 21173190, PMID 22409430, PMID 16460752, PMID 24549054, PMID 7772607, PMID 14702039, PMID 17974005